Organism: Homo sapiens
Category: Metabolic

Summary
A triglyceride (TG, triacylglycerol, TAG, or triacylglyceride) is an ester derived from glycerol and three fatty acids. Triglycerides are the main constituents of body fat in humans and other animals, as well as vegetable fat. They are also present in the blood to enable the bidirectional transference of adipose fat and blood glucose from the liver, and are a major component of human skin oils. (Wikipedia) De novo biosynthesis of triglycerides is also known as the phosphatidic acid pathway, and it is mainly associated with the liver and adipose tissue. All membrane-localized enzymes are coloured dark green in the image. First, dihydroxyacetone phosphate (or glycerone phosphate) from glycolysis is used by the cytosolic enzyme glycerol-3-phosphate dehydrogenase [NAD(+)] to synthesize sn-glycerol 3-phosphate. Second, the mitochondrial outer membrane enzyme glycerol-3-phosphate acyltransferase esterifies an acyl-group to the sn-1 position of sn-glycerol 3-phosphate to form 1-acyl-sn-glycerol 3-phosphate (lysophosphatidic acid or LPA). The next three steps are localized to the endoplasmic reticulum membrane. The enzyme 1-acyl-sn-glycerol-3-phosphate acyltransferase converts LPA into phosphatidic acid (1,2-diacyl-sn-glycerol 3-phosphate) by esterifying an acyl-group to the sn-2 position of the glycerol backbone. Next, magnesium-dependent phosphatidate phosphatase catalyzes the conversion of phosphatidic acid into diacylglycerol. Last, the enzyme diacylglycerol O-acyltransferase synthesizes triacylglycerol from diacylglycerol and a fatty acyl-CoA.

Reactions
1. NADH + Dihydroxyacetone phosphate + Hydrogen Ion => NAD + Glycerol 3-phosphate; catalysed by Glycerol-3-phosphate dehydrogenase [NAD(+)], cytoplasmic (GPD1)
2. Isodocosanoyl-CoA + Glycerol 3-phosphate => Coenzyme A + LPA(i-22:0/0:0); catalysed by Glycerol-3-phosphate acyltransferase 1, mitochondrial (GPAM)
3. LPA(i-22:0/0:0) + Docosanoyl-CoA => Coenzyme A + PA(i-22:0/22:0); catalysed by 1-acyl-sn-glycerol-3-phosphate acyltransferase alpha (AGPAT1)
4. PA(i-22:0/22:0) + Water => Phosphate + DG(i-22:0/22:0/0:0); catalysed by Phosphatidate phosphatase LPIN1 (LPIN1)
5. Isododecanoyl-CoA + DG(i-22:0/22:0/0:0) => Coenzyme A + TG(i-22:0/22:0/i-12:0); catalysed by Diacylglycerol O-acyltransferase 1 (DGAT1)

Linked pathways
Glycolysis via Dihydroxyacetone phosphate

Proteins
Glycerol-3-phosphate acyltransferase 1, mitochondrial (GPAM, Q9HCL2); Glycerol-3-phosphate dehydrogenase [NAD(+)], cytoplasmic (GPD1, P21695); 1-acyl-sn-glycerol-3-phosphate acyltransferase alpha (AGPAT1, Q99943); Diacylglycerol O-acyltransferase 1 (DGAT1, O75907); Phosphatidate phosphatase LPIN1 (LPIN1, Q14693)

Metabolites
Coenzyme A; DG(i-22:0/22:0/0:0); Dihydroxyacetone phosphate; Docosanoyl-CoA; Glycerol 3-phosphate; Hydrogen Ion; Isodocosanoyl-CoA; Isododecanoyl-CoA; LPA(i-22:0/0:0); NAD; NADH; PA(i-22:0/22:0); Phosphate; TG(i-22:0/22:0/i-12:0); Water

References
PMID 18238778, PMID 21873652, PMID 16214399, PMID 8944226, PMID 24549054, PMID 7772607, PMID 14702039, PMID 17974005

Pathway: De Novo Triacylglycerol Biosynthesis TG(i-22:0/22:0/i-12:0) (SMP0041916, PW042820)